One subsystem of bin_009 (David-Lee86/min-com-choc), a genome-scale metabolic model of an organism or community that the file does not name: 3 reactions and 6 genes.

reaction | equation | compartment | EC | gene rule | PMID
L-Tryptophan:2-oxoglutarate aminotransferase | L-tryptophan + 2-oxoglutarate <=> (indol-3-yl)pyruvate + L-glutamate | cytosol | - | (bin_009_contig16_50893_51216_+) or (bin_009_contig16_48808_50010_+) or (bin_009_contig16_50013_50165_+) or (bin_009_contig16_50186_50866_+) | -
Indol-3-yl-pyruvate carboxy-lyase | H+ + (indol-3-yl)pyruvate => CO2 + (indol-3-yl)acetaldehyde | cytosol | - | (bin_009_contig23_34041_34622_-) or (bin_009_contig23_34697_35716_-) | -
indole-3-acetaldehyde:oxygen oxidoreductase | (indol-3-yl)acetaldehyde + dioxygen + H2O => H+ + (indol-3-yl)acetate + hydrogen peroxide | cytosol | - | - | -

Subsystem: indole-3-acetate biosynthesis VI (bacteria)